Exchange and demand reactions in Lactobacillus helveticus
Subsystem of Lactobacillus helveticus strain MB2-1 (Tjmoutinho/Lactobacillus), a genome-scale metabolic model of Lactobacillus helveticus. It holds 93 reactions.

Boundary reactions, extracellular, both ways: L-methionine R-oxide; Pb; Glycine; H+; L-alanylglycine; ala-L-Thr-L; ala-L-glu-L; Salicin; Cd2+; GLUM; D-Fructose; Glycerol-3-phosphate; H2O; Cu2+; D-Mannitol; Cys-Gly; NH3; Maltose; Glycerol; Gly-Met; Phosphate; L-Methionine; Zn2+; ala-L-asp-L; Sucrose; Dulcose; Gly-Phe; D-Serine; L-Serine; D-Methionine; N-Acetyl-D-glucosamine; Gly-Cys; Ursin; XAN; Gly-Gln; Allantoin; Riboflavin; Sorbitol; D-Alanine; Cytosine; Mg; D-Mannose; Thiamin; Gly-Tyr; fe3; Na+; Co2+; L-Methionine S-oxide; Hg2+; Ala-Leu; gly-asp-L; D-Glucose; TRHL; HYXN; gly-pro-L; Gly-Leu; BIOT; O2; gly-glu-L; Ala-Gln; Uracil; L-Glutamine; met-L-ala-L; gly-asn-L; K+; Ala-His; CELB; CO2; L-Valine; GTP; Spermidine; Cl-; CoA; Ca2+; Folate; L-Arginine; L-Lysine; Menaquinone 7; NADP; L-Isoleucine; Adenosine; L-Tryptophan; meso-2,6-Diaminopimelate; Cobinamide; ocdca; dGTP; Dephospho-CoA; Stachyose; Sulfate; Putrescine; Mn2+; Heme.
Boundary reactions, cytosol, both ways: Biomass.